Transport in ecModel_batch of arx (part 1 of 7)
Subsystem of Kmarx_batch (ecModels, model), a genome-scale metabolic model of ecModel_batch of arx. It holds 1070 reactions and 316 genes.
The model file names no subsystems; reactions are grouped by the subsystem or pathway that their identifiers have in BiGG, VMH, KEGG or MetaCyc, so a group may be only a fragment of its pathway.

- ADP [mitochondrion] + 3 H+ [cytoplasm] + phosphate [mitochondrion] -> ATP [mitochondrion] + 3 H+ [mitochondrion] + H2O [mitochondrion]. ADP[m]+3 H+[c]+phosphate[m]=>ATP[m]+3 H+[m]+H2O[m], encoded by ATP6 or KLMA_50597 or KLMA_90009 or KLMA_90012 or MOS1 or STV1 or VMA11 or VMA16 or VMA3 or VPH1.
- H+ [cytoplasm] + NADH [cytoplasm] + ubiquinone-6 [mitochondrion] -> NAD [cytoplasm] + ubiquinol-6 [mitochondrion]. NADH:ubiquinone oxidoreductase, encoded by NDE1 or NDI1.
- ATP [mitochondrion] + H2O [mitochondrion] + hexadec-2-enoyl-CoA [cytoplasm] -> ADP [mitochondrion] + H+ [mitochondrion] + hexadec-2-enoyl-CoA [mitochondrion] + phosphate [mitochondrion]. active diffusion: hexadec-2-enoyl-CoA [m]=>[c], encoded by PXA1.
- ATP [mitochondrion] + H2O [mitochondrion] + myristoyl-CoA [cytoplasm] -> ADP [mitochondrion] + H+ [mitochondrion] + myristoyl-CoA [mitochondrion] + phosphate [mitochondrion]. active diffusion: myristoyl-CoA [m]=>[c], encoded by PXA1.
- ATP [mitochondrion] + H2O [mitochondrion] + palmitoyl-CoA [cytoplasm] -> ADP [mitochondrion] + H+ [mitochondrion] + palmitoyl-CoA [mitochondrion] + phosphate [mitochondrion]. active diffusion: palmitoyl-CoA [m]=>[c], encoded by PXA1.
- ATP [cytoplasm] + H2O [cytoplasm] + riboflavin [extracellular] -> ADP [cytoplasm] + H+ [cytoplasm] + phosphate [cytoplasm] + riboflavin [cytoplasm]. active diffusion: riboflavin [e]=>[c], encoded by CDR4 or PDR5 or PDR5 or SNQ2.
- ATP [mitochondrion] + H2O [mitochondrion] + trans-tetradec-2-enoyl-CoA [cytoplasm] -> ADP [mitochondrion] + H+ [mitochondrion] + phosphate [mitochondrion] + trans-tetradec-2-enoyl-CoA [mitochondrion]. active diffusion: trans-tetradec-2-enoyl-CoA [m]=>[c], encoded by PXA1.
- 5-aminolevulinate [extracellular] + H+ [extracellular] -> 5-aminolevulinate [cytoplasm] + H+ [cytoplasm]. symport: 5-aminolevulinate, H+ [e]=>[c], encoded by AGP1 or AGP2 or AVT2 or AVT3 or AVT4 or AVT6 or AVT7 or BAP3 or BIO5 or BIO5 or BIO5 or CAN1 or DIP5 or GAP1 or GNP1 or HIP1 or HNM1 or LYP1 or MUP1 or PUT4 or PUT4 or SAM3 or SSY1 or SSY1 or TAT2 or TPO5 or UGA4 or UGA4 or UGA4.
- 5-aminolevulinate [cytoplasm] -> 5-aminolevulinate [mitochondrion]. diffusion: 5-aminolevulinate[c]<=>[m], no gene assigned.
- 5-aminolevulinate [mitochondrion] -> 5-aminolevulinate [cytoplasm]. diffusion: 5-aminolevulinate[c]<=>[m] (reversible), no gene assigned.
- 2 5-aminolevulinate [mitochondrion] + 1.7253e-05 prot_W0T6R3 [cytoplasm] -> 2 H+ [mitochondrion] + 2 H2O [mitochondrion] + porphobilinogen [mitochondrion]. 5-aminolevulinate hydro-lyase (adding 5-aminolevulinate and cyclizing; porphobilinogen-forming) (No1), encoded by HEM2.
- adenine [extracellular] + H+ [extracellular] -> adenine [cytoplasm] + H+ [cytoplasm]. symport: adenine, H+ [e]=>[c], encoded by FCY2 or FCY2 or FCY2 or FCY2 or FCY2 or TPN1.
- beta-alanine [extracellular] + H+ [extracellular] -> beta-alanine [cytoplasm] + H+ [cytoplasm]. symport: beta-alanine, H+ [e]=>[c], encoded by AGP1 or AGP2 or BAP3 or CAN1 or DIP5 or GAP1 or GNP1 or HIP1 or LYP1 or PUT4 or PUT4 or SAM3 or SSY1 or SSY1 or TAT2.
- biotin [extracellular] + H+ [extracellular] -> biotin [cytoplasm] + H+ [cytoplasm]. symport: biotin H+ [e]=>[c], encoded by VHT1.
- choline [extracellular] + H+ [extracellular] -> choline [cytoplasm] + H+ [cytoplasm]. symport: choline, H+ [e]=>[c], encoded by AGP1 or AGP2 or AVT2 or AVT3 or AVT4 or AVT6 or AVT7 or BAP3 or BIO5 or BIO5 or BIO5 or CAN1 or DIP5 or GAP1 or GNP1 or HIP1 or HNM1 or LYP1 or MUP1 or PUT4 or PUT4 or SAM3 or SSY1 or SSY1 or TAT2 or TPO5 or UGA4 or UGA4 or UGA4.
- cytosine [extracellular] + H+ [extracellular] -> cytosine [cytoplasm] + H+ [cytoplasm]. symport: cytosine, H+ [e]=>[c], encoded by FCY2 or FCY2 or FCY2 or FCY2 or FCY2 or TPN1.
- D-alanine [extracellular] + H+ [extracellular] -> D-alanine [cytoplasm] + H+ [cytoplasm]. symport: D-alanine, H+ [e]=>[c], encoded by AGP1 or AGP2 or AVT2 or AVT3 or AVT4 or AVT6 or AVT7 or BAP3 or BIO5 or BIO5 or BIO5 or CAN1 or DIP5 or GAP1 or GNP1 or HIP1 or HNM1 or LYP1 or MUP1 or PUT4 or PUT4 or SAM3 or SSY1 or SSY1 or TAT2 or TPO5 or UGA4 or UGA4 or UGA4.
- DL-glutamate [extracellular] + H+ [extracellular] -> DL-glutamate [cytoplasm] + H+ [cytoplasm]. symport: DL-glutamate, H+ [e]=>[c], encoded by AGP1 or AGP2 or BAP3 or BIO5 or BIO5 or BIO5 or CAN1 or DIP5 or GAP1 or GNP1 or HIP1 or HNM1 or LYP1 or PUT4 or PUT4 or SAM3 or SSY1 or SSY1 or TAT2 or TPO5 or UGA4 or UGA4 or UGA4.
- gamma-aminobutyrate [extracellular] + H+ [extracellular] -> gamma-aminobutyrate [cytoplasm] + H+ [cytoplasm]. symport: gamma-aminobutyrate, H+ [e]=>[c], encoded by PUT4 or UGA4.
- guanine [extracellular] + H+ [extracellular] -> guanine [cytoplasm] + H+ [cytoplasm]. symport: guanine, H+ [e]=>[c], encoded by FCY2 or FCY2 or FCY2 or FCY2 or FCY2 or TPN1.
- ammonium [extracellular] + H+ [extracellular] -> ammonium [cytoplasm] + H+ [cytoplasm]. symport: H+, ammonium [e]<=>[c], encoded by MEP2 or MEP3.
- H+ [extracellular] + L-selenocysteine [extracellular] -> H+ [cytoplasm] + L-selenocysteine [cytoplasm]. symport: H+, L-selenocysteine [e]=>[c], encoded by AGP1 or AGP2 or AVT2 or AVT3 or AVT4 or AVT6 or AVT7 or BAP3 or BIO5 or BIO5 or BIO5 or CAN1 or DIP5 or GAP1 or GNP1 or HIP1 or HNM1 or LYP1 or MUP1 or PUT4 or PUT4 or SAM3 or SSY1 or SSY1 or TAT2 or TPO5 or UGA4 or UGA4 or UGA4.
- H+ [extracellular] + phosphate [extracellular] -> H+ [cytoplasm] + phosphate [cytoplasm]. symport: H+, phosphate [e]<=>[c], encoded by HXT14 or ITR2 or KHT2 or KHT2 or KHT2 or KLMA_30601 or KLMA_30672 or RAG1 or ywtG.
- H+ [extracellular] + S-adenosyl-L-methionine [extracellular] -> H+ [cytoplasm] + S-adenosyl-L-methionine [cytoplasm]. symport: H+, S-adenosyl-L-methionine [e]=>[c], encoded by SAM3.
- ADP [cytoplasm] + ATP [mitochondrion] -> ADP [mitochondrion] + ATP [cytoplasm]. antiport: ADP vs ATP [c]<=>[m], encoded by AAC or ANT1 or LEU5 or OAC1 or ODC2 or PMP47A or TPC1 or mcfL.
- ADP [mitochondrion] + coenzyme A [cytoplasm] -> ADP [cytoplasm] + coenzyme A [mitochondrion]. antiport: ADP vs coenzyme A [c]<=>[m], encoded by AAC or LEU5 or ODC2 or TPC1.
- ADP [cytoplasm] + H+ [mitochondrion] -> ADP [mitochondrion] + H+ [cytoplasm]. antiport: ADP vs H+ [c]<=>[m], encoded by AAC or ANT1 or FLX1 or KLMA_80106 or LEU5 or MRS4 or OAC1 or ODC2 or PET8 or PMP47A or TPC1 or YIA6.
- ADP [extracellular] + H+ [cytoplasm] -> ADP [cytoplasm] + H+ [extracellular]. antiport: ADP vs H+ [e]<=>[c], encoded by AAC or FLX1 or KLMA_80106 or MRS4 or OAC1 or ODC2 or PET8 or PMP47A or TPC1.
- ADP [mitochondrion] + NAD [cytoplasm] -> ADP [cytoplasm] + NAD [mitochondrion]. antiport: ATP vs ADP [c]<=>[m], encoded by AAC or ANT1 or FLX1 or LEU5 or MRS4 or OAC1 or ODC2 or PMP47A or TPC1 or YIA6 or mcfL.
- ATP [cytoplasm] + H+ [mitochondrion] -> ATP [mitochondrion] + H+ [cytoplasm]. antiport: ATP vs H+ [c]<=>[m], encoded by AAC or ANT1 or FLX1 or KLMA_80106 or LEU5 or MRS4 or OAC1 or ODC2 or PET8 or PMP47A or TPC1.
- ATP [extracellular] + H+ [cytoplasm] -> ATP [cytoplasm] + H+ [extracellular]. antiport: ATP vs H+ [e]<=>[c], encoded by AAC or AQR1 or DTR1 or FLX1 or HOL1 or KLMA_10009 or KLMA_30001 or KLMA_50001 or KLMA_60558 or KLMA_70001 or KLMA_80106 or MRS4 or OAC1 or ODC2 or PET8 or PMP47A or QDR3 or TPC1 or TPO1 or TPO3 or VBA1 or fnx1 or fnx1.
- coenzyme A [cytoplasm] + H+ [mitochondrion] -> coenzyme A [mitochondrion] + H+ [cytoplasm]. antiport: coenzyme A vs H+ [c]<=>[m], encoded by AAC or FLX1 or LEU5 or MRS4 or ODC2 or PMP47A or TPC1 or YIA6.
- GDP [cytoplasm] + GTP [mitochondrion] -> GDP [mitochondrion] + GTP [cytoplasm]. antiport: GDP vs GTP [c]<=>[e], encoded by ODC2 or PET8.
- H+ [cytoplasm] + phosphate [cytoplasm] -> H+ [mitochondrion] + phosphate [mitochondrion]. antiport: H+ vs phosphate [c]<=>[m], encoded by AAC or FLX1 or OAC1 or ODC2 or TPC1 or mcfL.
- H+ [cytoplasm] + phosphate [extracellular] -> H+ [extracellular] + phosphate [cytoplasm]. antiport: H+ vs phosphate [e]<=>[c], encoded by AAC or FLX1 or OAC1 or ODC2 or TPC1 or mcfL.
- H+ [cytoplasm] + riboflavin [extracellular] -> H+ [extracellular] + riboflavin [cytoplasm]. antiport: H+ vs riboflavin [e]<=>[c], encoded by AQR1 or ARN1 or ARN2 or ARN2 or ARN2 or DTR1 or GEX1 or HOL1 or KLMA_10009 or KLMA_30001 or KLMA_50001 or KLMA_50327 or KLMA_60558 or KLMA_70001 or QDR3 or SIT1 or TPO1 or TPO3 or VBA1 or fnx1 or fnx1.
- H+ [extracellular] + sodium [cytoplasm] -> H+ [cytoplasm] + sodium [extracellular]. antiport: H+, sodium [e]<=>[c], encoded by NHA1.
- ADP [extracellular] -> ADP [cytoplasm]. diffusion: ADP [e]<=>[c], encoded by FUN26.
- allantoate [extracellular] -> allantoate [cytoplasm]. diffusion: allantoate[e]=>[c], encoded by AGP1 or AGP2 or AVT2 or AVT3 or AVT4 or AVT6 or AVT7 or BAP3 or BIO5 or BIO5 or BIO5 or CAN1 or DIP5 or GAP1 or GNP1 or HIP1 or HNM1 or LYP1 or MUP1 or PUT4 or PUT4 or SAM3 or SSY1 or SSY1 or TAT2 or TPO5 or UGA4 or UGA4 or UGA4.
- allantoin [extracellular] -> allantoin [cytoplasm]. diffusion: allantoin [e]=>[c], encoded by AGP1 or AGP2 or AVT2 or AVT3 or AVT4 or AVT6 or AVT7 or BAP3 or BIO5 or BIO5 or BIO5 or CAN1 or DIP5 or GAP1 or GNP1 or HIP1 or HNM1 or LYP1 or MUP1 or PUT4 or PUT4 or SAM3 or SSY1 or SSY1 or TAT2 or TPO5 or UGA4 or UGA4 or UGA4.
- ammonium [extracellular] -> ammonium [cytoplasm]. diffusion: ammonium [e]<=>[c], encoded by ADY2 or ADY2 or ADY2 or ATO2 or ATO3 or MEP2 or MEP3.
- ammonium [mitochondrion] -> ammonium [cytoplasm]. diffusion: ammonium [m]<=>[c], no gene assigned.
- ATP [extracellular] -> ATP [cytoplasm]. diffusion: ATP [e]<=>[c], encoded by FUN26 or GRP78 or KLMA_60040 or SSA2 or SSA3 or SSB or SSC1 or SSQ1.
- beta-alanine [extracellular] -> beta-alanine [cytoplasm]. diffusion: beta-alanine [e]=>[c], encoded by NYV1 or PEP12 or SNC2 or SSO1 or TLG2 or VAM3.
- bicarbonate [mitochondrion] -> bicarbonate [cytoplasm]. diffusion: bicarbonate [m]=>[c], encoded by QCR9.
- bicarbonate [cytoplasm] + sulphate [extracellular] -> bicarbonate [extracellular] + sulphate [cytoplasm]. antiport: bicarbonate, sulphate [c]<=>[e], encoded by KLMA_70436 or SUL2.
- bicarbonate [extracellular] + sulphate [cytoplasm] -> bicarbonate [cytoplasm] + sulphate [extracellular]. antiport: bicarbonate, sulphate [c]<=>[e] (reversible), encoded by KLMA_70436 or SUL2.
- bicarbonate [cytoplasm] -> bicarbonate [extracellular]. diffusion: bicarbonate [e]<=>[c], encoded by GRP78 or KLMA_60040 or SSA2 or SSA3 or SSB or SSC1 or SSQ1.
- bicarbonate [extracellular] -> bicarbonate [cytoplasm]. diffusion: bicarbonate [e]<=>[c] (reversible), encoded by GRP78 or KLMA_60040 or SSA2 or SSA3 or SSB or SSC1 or SSQ1.
- H+ [extracellular] + sulphate [extracellular] -> H+ [cytoplasm] + sulphate [cytoplasm]. symport: H+, sulphate [e]=>[c], encoded by KLMA_70436 or SUL2.
- formate [extracellular] + sulphate [cytoplasm] -> formate [cytoplasm] + sulphate [extracellular]. antiport: formate, sulphate [c]<=>[e] (reversible), encoded by KLMA_70436 or SUL2.
- formate [cytoplasm] + sulphate [extracellular] -> formate [extracellular] + sulphate [cytoplasm]. antiport: formate, sulphate [c]<=>[e], encoded by KLMA_70436 or SUL2.
- formate [extracellular] -> formate [cytoplasm]. diffusion: formate [e]<=>[c], encoded by GRP78 or KLMA_60040 or KLMA_60323 or MCH1 or SSA2 or SSA3 or SSB or SSC1 or SSQ1.
- formate [cytoplasm] -> formate [mitochondrion]. diffusion: formate [c]<=>[m], encoded by KLMA_60040.
- formate [mitochondrion] -> formate [cytoplasm]. diffusion: formate [m]=>[c], encoded by QCR9.
- formate [cytoplasm] -> formate [extracellular]. diffusion: formate [e]<=>[c] (reversible), encoded by GRP78 or KLMA_60040 or KLMA_60323 or MCH1 or SSA2 or SSA3 or SSB or SSC1 or SSQ1.
- H+ [extracellular] + sulphate [cytoplasm] -> H+ [cytoplasm] + sulphate [extracellular]. antiport: H+ vs sulphate [e]<=>[c] (reversible), encoded by AAC or FLX1 or OAC1 or ODC2 or TPC1 or mcfL.
- H+ [cytoplasm] + sulphate [extracellular] -> H+ [extracellular] + sulphate [cytoplasm]. antiport: H+ vs sulphate [e]<=>[c], encoded by AAC or FLX1 or OAC1 or ODC2 or TPC1 or mcfL.
- sulphate [cytoplasm] -> sulphate [extracellular]. diffusion: sulphate [e]<=>[c] (reversible), encoded by GRP78 or KLMA_20368 or KLMA_20505 or RRT8 or SSA2 or SSA3 or SSB or SSC1 or SSQ1 or SUL2.
- sulphate [extracellular] -> sulphate [cytoplasm]. diffusion: sulphate [e]<=>[c], encoded by GRP78 or KLMA_20368 or KLMA_20505 or RRT8 or SSA2 or SSA3 or SSB or SSC1 or SSQ1 or SUL2.
- carbon dioxide [extracellular] -> carbon dioxide [cytoplasm]. diffusion: carbon dioxide [e]<=>[c], no gene assigned.
- carbon dioxide [mitochondrion] -> carbon dioxide [cytoplasm]. diffusion: carbon dioxide [m]<=>[c], no gene assigned.
- D-glucosamine [extracellular] -> D-glucosamine [cytoplasm]. diffusion: D-glucosamine [e]=>[c], no gene assigned.
- ethyl acetate [cytoplasm] -> ethyl acetate [extracellular]. diffusion: ethyl acetate [c]=>[e], no gene assigned.
- glutathione disulfide [extracellular] -> glutathione disulfide [cytoplasm]. diffusion: glutathione disulfide[e]=>[c], no gene assigned.
- glutathione [extracellular] -> glutathione [cytoplasm]. diffusion: glutathione[e]=>[c], encoded by OPT1.
- GTP [cytoplasm] -> GTP [mitochondrion]. diffusion: GTP [c]<=>[m], encoded by KLMA_60040.
- GTP [mitochondrion] -> GTP [cytoplasm]. diffusion: GTP [m]=>[c], encoded by QCR9.
- H+ [cytoplasm] -> H+ [endoplasmic Reticulum]. diffusion: H+ [c]<=>[r], no gene assigned.
- 2 H+ [cytoplasm] -> 2 H+ [extracellular]. diffusion: H+ [c]=>[e], encoded by COB.
- H+ [cytoplasm] -> H+ [extracellular]. diffusion: H+ [e]<=>[c], encoded by GRP78 or SSA2 or SSA3 or SSB or SSC1 or SSQ1.
- H2O [extracellular] -> H2O [cytoplasm]. diffusion: H2O [e]<=>[c], encoded by AQY1 or VMA21.
- H2O [mitochondrion] -> H2O [cytoplasm]. diffusion: H2O [m]<=>[c], no gene assigned.
- isobutyl acetate [cytoplasm] -> isobutyl acetate [extracellular]. diffusion: isobutyl acetate [c]=>[e], no gene assigned.
- NADPH [cytoplasm] -> NADPH [endoplasmic Reticulum]. diffusion: NADPH [c]<=>[r], no gene assigned.
- nitrate [mitochondrion] -> nitrate [cytoplasm]. diffusion: nitrate [m]=>[c], encoded by QCR9.
- nitrate [cytoplasm] -> nitrate [extracellular]. diffusion: nitrate [e]<=>[c] (reversible), encoded by GRP78 or KLMA_60323 or SSA2 or SSA3 or SSB or SSC1 or SSQ1.
- nitrate [extracellular] -> nitrate [cytoplasm]. diffusion: nitrate [e]<=>[c], encoded by GRP78 or KLMA_60323 or SSA2 or SSA3 or SSB or SSC1 or SSQ1.
- NMN [extracellular] -> NMN [cytoplasm]. diffusion: NMN[e]=>[c], no gene assigned.
- oxygen [cytoplasm] -> oxygen [mitochondrion]. diffusion: oxygen [c]<=>[m], no gene assigned.
- oxygen [extracellular] -> oxygen [cytoplasm]. diffusion: oxygen [e]<=>[c], no gene assigned.
- phosphate [cytoplasm] -> phosphate [extracellular]. diffusion: phosphate [e]<=>[c], encoded by GRP78 or SSA2 or SSA3 or SSB or SSC1 or SSQ1.
- phosphate [extracellular] -> phosphate [cytoplasm]. diffusion: phosphate [e]=>[c], encoded by SYG1.
- riboflavin [extracellular] -> riboflavin [cytoplasm]. diffusion: riboflavin [e]=>[c], encoded by ESBP6 or MCH2 or MCH2 or MCH2 or MCH4 or MCH5.
- sulphite [cytoplasm] -> sulphite [extracellular]. diffusion: sulphite[c]=>[e], encoded by SSU1.
- thymidine [extracellular] -> thymidine [cytoplasm]. diffusion: thymidine[e]=>[c], no gene assigned.
- xanthosine [extracellular] -> xanthosine [cytoplasm]. diffusion: xanthosine[e]=>[c], no gene assigned.
- ammonium [cytoplasm] + H+ [cytoplasm] -> ammonium [extracellular] + H+ [extracellular]. symport: H+, ammonium [e]<=>[c] (reversible), encoded by MEP2 or MEP3.
- H+ [cytoplasm] + phosphate [cytoplasm] -> H+ [extracellular] + phosphate [extracellular]. symport: H+, phosphate [e]<=>[c] (reversible), encoded by HXT14 or ITR2 or KHT2 or KHT2 or KHT2 or KLMA_30601 or KLMA_30672 or RAG1 or ywtG.
- ADP [mitochondrion] + ATP [cytoplasm] -> ADP [cytoplasm] + ATP [mitochondrion]. antiport: ADP vs ATP [c]<=>[m] (reversible), encoded by AAC or ANT1 or LEU5 or OAC1 or ODC2 or PMP47A or TPC1 or mcfL.
- ADP [cytoplasm] + coenzyme A [mitochondrion] -> ADP [mitochondrion] + coenzyme A [cytoplasm]. antiport: ADP vs coenzyme A [c]<=>[m] (reversible), encoded by AAC or LEU5 or ODC2 or TPC1.
- ADP [mitochondrion] + H+ [cytoplasm] -> ADP [cytoplasm] + H+ [mitochondrion]. antiport: ADP vs H+ [c]<=>[m] (reversible), encoded by AAC or ANT1 or FLX1 or KLMA_80106 or LEU5 or MRS4 or OAC1 or ODC2 or PET8 or PMP47A or TPC1 or YIA6.
- ADP [cytoplasm] + H+ [extracellular] -> ADP [extracellular] + H+ [cytoplasm]. antiport: ADP vs H+ [e]<=>[c] (reversible), encoded by AAC or FLX1 or KLMA_80106 or MRS4 or OAC1 or ODC2 or PET8 or PMP47A or TPC1.
- ADP [cytoplasm] + NAD [mitochondrion] -> ADP [mitochondrion] + NAD [cytoplasm]. antiport: ATP vs ADP [c]<=>[m] (reversible), encoded by AAC or ANT1 or FLX1 or LEU5 or MRS4 or OAC1 or ODC2 or PMP47A or TPC1 or YIA6 or mcfL.
- ATP [mitochondrion] + H+ [cytoplasm] -> ATP [cytoplasm] + H+ [mitochondrion]. antiport: ATP vs H+ [c]<=>[m] (reversible), encoded by AAC or ANT1 or FLX1 or KLMA_80106 or LEU5 or MRS4 or OAC1 or ODC2 or PET8 or PMP47A or TPC1.
- ATP [cytoplasm] + H+ [extracellular] -> ATP [extracellular] + H+ [cytoplasm]. antiport: ATP vs H+ [e]<=>[c] (reversible), encoded by AAC or AQR1 or DTR1 or FLX1 or HOL1 or KLMA_10009 or KLMA_30001 or KLMA_50001 or KLMA_60558 or KLMA_70001 or KLMA_80106 or MRS4 or OAC1 or ODC2 or PET8 or PMP47A or QDR3 or TPC1 or TPO1 or TPO3 or VBA1 or fnx1 or fnx1.
- coenzyme A [mitochondrion] + H+ [cytoplasm] -> coenzyme A [cytoplasm] + H+ [mitochondrion]. antiport: coenzyme A vs H+ [c]<=>[m] (reversible), encoded by AAC or FLX1 or LEU5 or MRS4 or ODC2 or PMP47A or TPC1 or YIA6.
- GDP [mitochondrion] + GTP [cytoplasm] -> GDP [cytoplasm] + GTP [mitochondrion]. antiport: GDP vs GTP [c]<=>[e] (reversible), encoded by ODC2 or PET8.
- H+ [mitochondrion] + phosphate [mitochondrion] -> H+ [cytoplasm] + phosphate [cytoplasm]. antiport: H+ vs phosphate [c]<=>[m] (reversible), encoded by AAC or FLX1 or OAC1 or ODC2 or TPC1 or mcfL.
- H+ [extracellular] + phosphate [cytoplasm] -> H+ [cytoplasm] + phosphate [extracellular]. antiport: H+ vs phosphate [e]<=>[c] (reversible), encoded by AAC or FLX1 or OAC1 or ODC2 or TPC1 or mcfL.
- H+ [cytoplasm] + sodium [extracellular] -> H+ [extracellular] + sodium [cytoplasm]. antiport: H+, sodium [e]<=>[c] (reversible), encoded by NHA1.
- ADP [cytoplasm] -> ADP [extracellular]. diffusion: ADP [e]<=>[c] (reversible), encoded by FUN26.
- ammonium [cytoplasm] -> ammonium [extracellular]. diffusion: ammonium [e]<=>[c] (reversible), encoded by ADY2 or ADY2 or ADY2 or ATO2 or ATO3 or MEP2 or MEP3.
- ammonium [cytoplasm] -> ammonium [mitochondrion]. diffusion: ammonium [m]<=>[c] (reversible), no gene assigned.
- ATP [cytoplasm] -> ATP [extracellular]. diffusion: ATP [e]<=>[c] (reversible), encoded by FUN26 or GRP78 or KLMA_60040 or SSA2 or SSA3 or SSB or SSC1 or SSQ1.
- carbon dioxide [cytoplasm] -> carbon dioxide [extracellular]. diffusion: carbon dioxide [e]<=>[c] (reversible), no gene assigned.
- carbon dioxide [cytoplasm] -> carbon dioxide [mitochondrion]. diffusion: carbon dioxide [m]<=>[c] (reversible), no gene assigned.
- H+ [endoplasmic Reticulum] -> H+ [cytoplasm]. diffusion: H+ [c]<=>[r] (reversible), no gene assigned.
- H+ [extracellular] -> H+ [cytoplasm]. diffusion: H+ [e]<=>[c] (reversible), encoded by GRP78 or SSA2 or SSA3 or SSB or SSC1 or SSQ1.
- H2O [cytoplasm] -> H2O [extracellular]. diffusion: H2O [e]<=>[c] (reversible), encoded by AQY1 or VMA21.
- H2O [cytoplasm] -> H2O [mitochondrion]. diffusion: H2O [m]<=>[c] (reversible), no gene assigned.
- NADPH [endoplasmic Reticulum] -> NADPH [cytoplasm]. diffusion: NADPH [c]<=>[r] (reversible), no gene assigned.
- oxygen [mitochondrion] -> oxygen [cytoplasm]. diffusion: oxygen [c]<=>[m] (reversible), no gene assigned.
- oxygen [cytoplasm] -> oxygen [extracellular]. diffusion: oxygen [e]<=>[c] (reversible), no gene assigned.
- 8.0515e-06 prot_W0TBC6 [cytoplasm] + pmet_r_0014 [mitochondrion] -> ethanol [mitochondrion] + NAD [mitochondrion]. ethanol:NAD+ oxidoreductase (No1), encoded by ADH1.
- ethanol [mitochondrion] -> ethanol [cytoplasm]. diffusion: ethanol[c]<=>[m] (reversible), no gene assigned.
- ATP [cytoplasm] + ethanol [cytoplasm] + H2O [cytoplasm] -> ADP [cytoplasm] + ethanol [extracellular] + H+ [cytoplasm] + phosphate [cytoplasm]. active diffusion: ethanol [c]=>[e], encoded by ADP1 or CDR4 or PDR5 or PDR5 or SNQ2.
- ATP [cytoplasm] + ethanol [extracellular] + H2O [cytoplasm] -> ADP [cytoplasm] + ethanol [cytoplasm] + H+ [cytoplasm] + phosphate [cytoplasm]. active diffusion: ethanol [e]=>[c], encoded by CDR4 or PDR5 or PDR5 or SNQ2.
- ethanol [cytoplasm] + H+ [extracellular] -> ethanol [extracellular] + H+ [cytoplasm]. antiport: ethanol vs H+ [e]<=>[c], encoded by AQR1 or ARN1 or ARN2 or ARN2 or ARN2 or DTR1 or GEX1 or HOL1 or KLMA_10009 or KLMA_30001 or KLMA_50001 or KLMA_50327 or KLMA_60558 or KLMA_70001 or QDR3 or SIT1 or TPO1 or TPO3 or VBA1 or fnx1 or fnx1.
- ethanol [extracellular] + H+ [cytoplasm] -> ethanol [cytoplasm] + H+ [extracellular]. antiport: ethanol vs H+ [e]<=>[c] (reversible), encoded by AQR1 or ARN1 or ARN2 or ARN2 or ARN2 or DTR1 or GEX1 or HOL1 or KLMA_10009 or KLMA_30001 or KLMA_50001 or KLMA_50327 or KLMA_60558 or KLMA_70001 or QDR3 or SIT1 or TPO1 or TPO3 or VBA1 or fnx1 or fnx1.
- ethanol [cytoplasm] -> ethanol [mitochondrion]. diffusion: ethanol[c]<=>[m], no gene assigned.
- 8.0515e-06 prot_W0TDP8 [cytoplasm] + pmet_r_0014 [mitochondrion] -> ethanol [mitochondrion] + NAD [mitochondrion]. ethanol:NAD+ oxidoreductase (No2), encoded by ADH2.
- 8.0515e-06 prot_W0TG45 [cytoplasm] + pmet_r_0014 [mitochondrion] -> ethanol [mitochondrion] + NAD [mitochondrion]. ethanol:NAD+ oxidoreductase (No3), encoded by ADH3.
- 8.0515e-06 prot_W0T723 [cytoplasm] + pmet_r_0014 [mitochondrion] -> ethanol [mitochondrion] + NAD [mitochondrion]. ethanol:NAD+ oxidoreductase (No4), encoded by ADH4.
- 8.0515e-06 prot_W0T5Y2 [cytoplasm] + pmet_r_0014 [mitochondrion] -> ethanol [mitochondrion] + NAD [mitochondrion]. ethanol:NAD+ oxidoreductase (No5), encoded by ADH4a.
- 8.0515e-06 prot_W0TFU0 [cytoplasm] + pmet_r_0014 [mitochondrion] -> ethanol [mitochondrion] + NAD [mitochondrion]. ethanol:NAD+ oxidoreductase (No6), encoded by SFA1.
- 8.0515e-06 prot_W0TC93 [cytoplasm] + pmet_r_0014 [mitochondrion] -> ethanol [mitochondrion] + NAD [mitochondrion]. ethanol:NAD+ oxidoreductase (No7), encoded by adh.
- 3.858e-06 prot_W0TEG4 [cytoplasm] + pmet_r_0036 [mitochondrion] -> 2-oxoglutarate [mitochondrion] + carbon dioxide [mitochondrion] + 2 H+ [mitochondrion]. oxalosuccinate carboxy-lyase (2-oxoglutarate-forming) (No1), encoded by IDP1.
- 2-oxoglutarate [mitochondrion] + L-leucine [mitochondrion] + 3.0933e-07 prot_W0T5N8 [cytoplasm] -> 4-methyl-2-oxopentanoate [mitochondrion] + L-glutamate [mitochondrion]. L-Leucine:2-oxoglutarate aminotransferase (No1), encoded by BAT1.
- 4-methyl-2-oxopentanoate [mitochondrion] -> 4-methyl-2-oxopentanoate [cytoplasm]. diffusion: 4-methyl-2-oxopentanoate [m]<=>[c], encoded by KLMA_60040.
- 4-methyl-2-oxopentanoate [cytoplasm] -> 4-methyl-2-oxopentanoate [mitochondrion]. diffusion: 4-methyl-2-oxopentanoate [m]<=>[c] (reversible), encoded by KLMA_60040.
- 4-methyl-2-oxopentanoate [mitochondrion] + L-glutamate [mitochondrion] + 2.584e-07 prot_W0T5N8 [cytoplasm] -> 2-oxoglutarate [mitochondrion] + L-leucine [mitochondrion]. L-Leucine:2-oxoglutarate aminotransferase (reversible) (No1), encoded by BAT1.
- 2-oxoglutarate [mitochondrion] + L-valine [mitochondrion] + 2.2474e-07 prot_W0T5N8 [cytoplasm] -> 3-methyl-2-oxobutanoate [mitochondrion] + L-glutamate [mitochondrion]. L-Valine:2-oxoglutarate aminotransferase (No1), encoded by BAT1.
- 3-methyl-2-oxobutanoate [mitochondrion] -> 3-methyl-2-oxobutanoate [cytoplasm]. diffusion: 3-methyl-2-oxobutanoate [m]<=>[c], encoded by KLMA_60040.
- 3-methyl-2-oxobutanoate [cytoplasm] + acetyl-CoA [cytoplasm] + H2O [cytoplasm] -> 2-isopropylmalate [cytoplasm] + coenzyme A [cytoplasm] + H+ [extracellular]. acetyl-CoA:3-methyl-2-oxobutanoate C-acetyltransferase (thioester-hydrolysing, carboxymethyl-forming);, encoded by LEU4 or LEU4.
- 2-isopropylmalate [cytoplasm] -> 2-isopropylmalate [extracellular]. diffusion: 2-isopropylmalate[c]<=>[e], no gene assigned.
- 2-isopropylmalate [extracellular] -> 2-isopropylmalate [cytoplasm]. diffusion: 2-isopropylmalate[c]<=>[e] (reversible), no gene assigned.
- 2-isopropylmalate [cytoplasm] -> 2-isopropylmalate [mitochondrion]. diffusion: 2-isopropylmalate [m]<=>[c] (reversible), encoded by KLMA_60040.
- 2-isopropylmalate [mitochondrion] -> 2-isopropylmalate [cytoplasm]. diffusion: 2-isopropylmalate [m]<=>[c], encoded by KLMA_60040.
- 2-isopropylmalate [mitochondrion] + 2.9965e-05 prot_W0TCR6 [cytoplasm] -> 2-isopropylmaleic acid [mitochondrion] + H2O [mitochondrion]. 2-Isopropylmalate hydro-lyase (No1), encoded by LEU1.
- 2-isopropylmaleic acid [mitochondrion] + H2O [mitochondrion] + 2.9965e-05 prot_W0TCR6 [cytoplasm] -> 2-isopropylmalate [mitochondrion]. 2-Isopropylmalate hydro-lyase (reversible) (No1), encoded by LEU1.
- 2-isopropylmaleic acid [mitochondrion] + H2O [mitochondrion] + 2.9965e-05 prot_W0TCR6 [cytoplasm] -> (2R,3S)-3-isopropylmalate [mitochondrion]. 3-Isopropylmalate hydro-lyase (reversible) (No1), encoded by LEU1.
- (2R,3S)-3-isopropylmalate [mitochondrion] + 2.9965e-05 prot_W0TCR6 [cytoplasm] -> 2-isopropylmaleic acid [mitochondrion] + H2O [mitochondrion]. 3-Isopropylmalate hydro-lyase (No1), encoded by LEU1.
- (2R,3S)-3-isopropylmalate [mitochondrion] + NAD [mitochondrion] + 3.0694e-05 prot_W0T818 [cytoplasm] -> (2S)-2-isopropyl-3-oxosuccinate [mitochondrion] + H+ [mitochondrion] + NADH [mitochondrion]. 3-Isopropylmalate:NAD+ oxidoreductase (No1), encoded by LEU2.
- (2S)-2-isopropyl-3-oxosuccinate [mitochondrion] + H+ [mitochondrion] + 3.0694e-05 prot_W0T818 [cytoplasm] -> 4-methyl-2-oxopentanoate [mitochondrion] + carbon dioxide [mitochondrion]. (2S)-2-isopropyl-3-oxosuccinate[m]=>4-methyl-2-oxopentanoate[m]+carbon dioxide[m] (No1), encoded by LEU2.
- (2S)-2-isopropyl-3-oxosuccinate [mitochondrion] + H+ [mitochondrion] + NADH [mitochondrion] + 3.0694e-05 prot_W0T818 [cytoplasm] -> (2R,3S)-3-isopropylmalate [mitochondrion] + NAD [mitochondrion]. 3-Isopropylmalate:NAD+ oxidoreductase (reversible) (No1), encoded by LEU2.
- 3-methyl-2-oxobutanoate [cytoplasm] -> 3-methyl-2-oxobutanoate [endoplasmic Reticulum]. diffusion: 3-methyl-2-oxobutanoate [c]<=>[r], no gene assigned.
- 3-methyl-2-oxobutanoate [endoplasmic Reticulum] -> 3-methyl-2-oxobutanoate [cytoplasm]. diffusion: 3-methyl-2-oxobutanoate [c]<=>[r] (reversible), no gene assigned.
- 3-methyl-2-oxobutanoate [cytoplasm] -> 3-methyl-2-oxobutanoate [mitochondrion]. diffusion: 3-methyl-2-oxobutanoate [m]<=>[c] (reversible), encoded by KLMA_60040.
- 3-methyl-2-oxobutanoate [mitochondrion] + 5,10-methylenetetrahydrofolate [mitochondrion] + 2 H+ [mitochondrion] + H2O [mitochondrion] + 0.00035476 prot_W0T6K8 [cytoplasm] -> 2-dehydropantoate [mitochondrion] + THF [mitochondrion]. 5,10-Methylenetetrahydrofolate:3-methyl-2-oxobutanoate hydroxymethyltransferase (No1), encoded by ECM31.
- 2-dehydropantoate [mitochondrion] -> 2-dehydropantoate [cytoplasm]. diffusion: 2-dehydropantoate [m]<=>[c], encoded by KLMA_60040.
- 2-dehydropantoate [cytoplasm] -> 2-dehydropantoate [mitochondrion]. diffusion: 2-dehydropantoate [m]<=>[c] (reversible), encoded by KLMA_60040.
- 3-methyl-2-oxobutanoate [mitochondrion] + L-glutamate [mitochondrion] + 2.584e-07 prot_W0T5N8 [cytoplasm] -> 2-oxoglutarate [mitochondrion] + L-valine [mitochondrion]. L-Valine:2-oxoglutarate aminotransferase (reversible) (No1), encoded by BAT1.
- 2-oxoglutarate [mitochondrion] + L-isoleucine [mitochondrion] + 2.584e-07 prot_W0T5N8 [cytoplasm] -> (S)-3-methyl-2-oxopentanoate [mitochondrion] + L-glutamate [mitochondrion]. L-Isoleucine:2-oxoglutarate aminotransferase (No1), encoded by BAT1.
- (S)-3-methyl-2-oxopentanoate [mitochondrion] -> (S)-3-methyl-2-oxopentanoate [cytoplasm]. diffusion: (S)-3-methyl-2-oxopentanoate [m]<=>[c], encoded by KLMA_60040.
- (S)-3-methyl-2-oxopentanoate [cytoplasm] -> (S)-3-methyl-2-oxopentanoate [mitochondrion]. diffusion: (S)-3-methyl-2-oxopentanoate [m]<=>[c] (reversible), encoded by KLMA_60040.
- (S)-3-methyl-2-oxopentanoate [mitochondrion] + L-glutamate [mitochondrion] + 2.584e-07 prot_W0T5N8 [cytoplasm] -> 2-oxoglutarate [mitochondrion] + L-isoleucine [mitochondrion]. L-Isoleucine:2-oxoglutarate aminotransferase (reversible) (No1), encoded by BAT1.
- (S)-3-methyl-2-oxopentanoate [cytoplasm] -> (S)-3-methyl-2-oxopentanoate [extracellular]. diffusion: (S)-3-methyl-2-oxopentanoate[e]<=>[c] (reversible), no gene assigned.
- (S)-3-methyl-2-oxopentanoate [extracellular] -> (S)-3-methyl-2-oxopentanoate [cytoplasm]. diffusion: (S)-3-methyl-2-oxopentanoate[e]<=>[c], no gene assigned.
- L-glutamate [mitochondrion] -> L-glutamate [cytoplasm]. diffusion: L-glutamate [m]<=>[c], encoded by KLMA_60040.
- ATP [cytoplasm] + H2O [cytoplasm] + L-glutamate [cytoplasm] -> ADP [cytoplasm] + H+ [cytoplasm] + L-glutamate [extracellular] + phosphate [cytoplasm]. active diffusion: L-glutamate [c]=>[e], encoded by ADP1 or CDR4 or PDR5 or PDR5 or SNQ2.
- ATP [cytoplasm] + H2O [cytoplasm] + L-glutamate [extracellular] -> ADP [cytoplasm] + H+ [cytoplasm] + L-glutamate [cytoplasm] + phosphate [cytoplasm]. active diffusion: L-glutamate [e]=>[c], encoded by CDR4 or PDR5 or PDR5 or SNQ2.
- H+ [extracellular] + L-glutamate [cytoplasm] -> H+ [cytoplasm] + L-glutamate [extracellular]. antiport: H+ vs L-glutamate [e]<=>[c], encoded by AQR1 or DTR1 or MUP1 or MUP1 or MUP3 or QDR3.
- H+ [extracellular] + L-glutamate [extracellular] -> H+ [cytoplasm] + L-glutamate [cytoplasm]. symport: H+, L-glutamate [e]=>[c], encoded by AGP1 or AGP2 or AVT2 or AVT6 or AVT7 or BAP3 or CAN1 or DIP5 or GAP1 or GNP1 or HIP1 or LYP1 or PUT4 or PUT4 or SAM3 or SSY1 or SSY1 or TAT2.
- L-cysteine [extracellular] + L-glutamate [cytoplasm] -> L-cysteine [cytoplasm] + L-glutamate [extracellular]. antiport: L-cysteine vs L-glutamate [e]<=>[c], encoded by MUP1 or MUP1 or MUP3.
- H+ [cytoplasm] + L-cysteine [cytoplasm] -> H+ [extracellular] + L-cysteine [extracellular]. symport: H+, L-cysteine [e]<=>[c] (reversible), encoded by DAL5 or DAL5 or FEN2 or FEN2 or KLMA_20284 or KLMA_40006 or KLMA_50121 or SEO1 or THI73 or TNA1 or VHT1 or YCT1 or YCT1.
- H+ [extracellular] + L-cysteine [extracellular] -> H+ [cytoplasm] + L-cysteine [cytoplasm]. symport: H+, L-cysteine [e]<=>[c], encoded by DAL5 or DAL5 or FEN2 or FEN2 or KLMA_20284 or KLMA_40006 or KLMA_50121 or SEO1 or THI73 or TNA1 or VHT1 or YCT1 or YCT1.
- L-cysteine [cytoplasm] + L-glutamate [extracellular] -> L-cysteine [extracellular] + L-glutamate [cytoplasm]. antiport: L-cysteine vs L-glutamate [e]<=>[c] (reversible), encoded by MUP1 or MUP1 or MUP3.
- L-glutamate [cytoplasm] -> L-glutamate [extracellular]. diffusion: L-glutamate [c]=>[e], encoded by NYV1 or PEP12 or SNC2 or SSO1 or TLG2 or VAM3.
- H+ [cytoplasm] + L-glutamate [extracellular] -> H+ [extracellular] + L-glutamate [cytoplasm]. antiport: H+ vs L-glutamate [e]<=>[c] (reversible), encoded by AQR1 or DTR1 or MUP1 or MUP1 or MUP3 or QDR3.
- H+ [cytoplasm] + L-glutamate [cytoplasm] -> H+ [extracellular] + L-glutamate [extracellular]. antiport: H+ vs L-glutamate [e]<=>[c] (reversible), encoded by AAC or AQR1 or DTR1 or HOL1 or KLMA_10009 or KLMA_30001 or KLMA_50001 or KLMA_60558 or KLMA_70001 or KLMA_80106 or OAC1 or ODC2 or PET8 or QDR3 or TPO1 or TPO3 or VBA1 or fnx1 or fnx1.
- L-glutamate [extracellular] -> L-glutamate [cytoplasm]. diffusion: L-glutamate [e]<=>[c] (reversible), encoded by GRP78 or KLMA_60040 or SSA2 or SSA3 or SSB or SSC1 or SSQ1.
- L-glutamate [cytoplasm] -> L-glutamate [mitochondrion]. diffusion: L-glutamate [m]<=>[c] (reversible), encoded by KLMA_60040.
- L-glutamate [mitochondrion] + N(2)-acetyl-L-ornithine [mitochondrion] + 0.0012626 prot_W0TCW7 [cytoplasm] -> H+ [mitochondrion] + L-ornithine [mitochondrion] + N-acetyl-L-glutamate [mitochondrion]. N2-Acetyl-L-ornithine:L-glutamate N-acetyltransferase (No1), encoded by KLMA_60181.
- H+ [cytoplasm] + L-ornithine [mitochondrion] -> H+ [mitochondrion] + L-ornithine [cytoplasm]. antiport: H+ vs L-ornithine [c]<=>[m] (reversible), encoded by AAC or FLX1 or LEU5 or MRS4 or OAC1 or ODC2 or PET8 or PMP47A or TPC1 or mcfL.
- ATP [cytoplasm] + H2O [cytoplasm] + L-ornithine [cytoplasm] -> ADP [cytoplasm] + H+ [cytoplasm] + L-ornithine [extracellular] + phosphate [cytoplasm]. active diffusion: L-ornithine [c]=>[e], encoded by ADP1 or CDR4 or PDR5 or PDR5 or SNQ2.
- ATP [cytoplasm] + H2O [cytoplasm] + L-ornithine [extracellular] -> ADP [cytoplasm] + H+ [cytoplasm] + L-ornithine [cytoplasm] + phosphate [cytoplasm]. active diffusion: L-ornithine [e]=>[c], encoded by CDR4 or PDR5 or PDR5 or SNQ2.
- H+ [mitochondrion] + L-ornithine [cytoplasm] -> H+ [cytoplasm] + L-ornithine [mitochondrion]. antiport: H+ vs L-ornithine [c]<=>[m], encoded by AAC or FLX1 or LEU5 or MRS4 or OAC1 or ODC2 or PET8 or PMP47A or TPC1 or mcfL.
- H+ [extracellular] + L-ornithine [cytoplasm] -> H+ [cytoplasm] + L-ornithine [extracellular]. antiport: H+ vs L-ornithine [e]<=>[c] (reversible), encoded by AAC or AQR1 or DTR1 or FLX1 or HOL1 or KLMA_10009 or KLMA_30001 or KLMA_50001 or KLMA_60558 or KLMA_70001 or MRS4 or OAC1 or ODC2 or PET8 or PMP47A or QDR3 or TPC1 or TPO1 or TPO3 or VBA1 or fnx1 or fnx1 or mcfL.
- H+ [extracellular] + L-ornithine [extracellular] -> H+ [cytoplasm] + L-ornithine [cytoplasm]. symport: H+, L-ornithine [e]=>[c], encoded by AGP1 or AGP2 or BAP3 or CAN1 or DIP5 or GAP1 or GNP1 or HIP1 or LYP1 or MUP1 or PUT4 or PUT4 or SAM3 or SSY1 or SSY1 or TAT2.
- H+ [cytoplasm] + L-ornithine [extracellular] -> H+ [extracellular] + L-ornithine [cytoplasm]. antiport: H+ vs L-ornithine [e]<=>[c], encoded by AAC or AQR1 or DTR1 or FLX1 or HOL1 or KLMA_10009 or KLMA_30001 or KLMA_50001 or KLMA_60558 or KLMA_70001 or MRS4 or OAC1 or ODC2 or PET8 or PMP47A or QDR3 or TPC1 or TPO1 or TPO3 or VBA1 or fnx1 or fnx1 or mcfL.